MetaCyc:photorespiration III in an organism or community that the file does not name
Subsystem of Model Exported from COBRA Toolbox (emilpaulitz/PCM), a genome-scale metabolic model of an organism or community that the file does not name. It holds 4 reactions and 7 genes.

- O2, oxygen + Ribulose 1,5-bisphosphate + 3 rubisco carboxylation/oxygenation constraint → 2 H+, proton + 3-Phosphoglycerate + 2-Phosphoglycolate in the chloroplast. RuBisCO (EC 4.1.1.39), encoded by (ATAre_1_1G58820 and AtCg00490) or (ATAre_1_5G37360 and AtCg00490) or (ATAre_1_5G37370 and AtCg00490) or (ATAre_1_5G37380 and AtCg00490).
- H2O, water + 2-Phosphoglycolate → Orthophosphate + Glycolate in the chloroplast. 2-phosphoglycolate phosphohydrolase (EC 3.1.3.18), encoded by ATAre_1_5G36070.
- Nicotinamide adenine dinucleotide - reduced + Hydroxypyruvate → Nicotinamide adenine dinucleotide + Glycerate in the chloroplast. D-glycerate:NAD+ 2-oxidoreductase (EC 1.1.1.26, 1.1.1.29, 1.1.1.81), no gene assigned. Imported from aragem model, gpr from Uniprot
- Adenosine 5-triphosphate + Glycerate → Adenosine 5-diphosphate + H+, proton + 3-Phosphoglycerate in the chloroplast. GCEA kinase (EC 2.7.1.31), encoded by ATAre_1_1G71240.